Sulfur metabolism in an organism or community that the file does not name
Subsystem of A_ory_gurobi (Anna-cell/mimeco), a genome-scale metabolic model of an organism or community that the file does not name. It holds 5 reactions and 5 genes.
The model file names no subsystems; reactions are grouped by the subsystem or pathway that their identifiers have in BiGG, VMH, KEGG or MetaCyc, so a group may be only a fragment of its pathway.

- Adenosine 5'-phosphosulfate + Reduced thioredoxin -> AMP + 2 H+ + Sulfite + Oxidized thioredoxin in the cytosol. Adenosine 5'-phosphosulfate reductase; (EC 1.8.4.10), encoded by WP_089178320.1 or WP_089178923.1.
- Adenosine 5'-phosphosulfate + Glutaredoxin (reduced) -> AMP + Glutaredoxin (oxidized) + 2 H+ + Sulfite in the cytosol. Adenosine 5  phosphosulfate reductase, encoded by WP_035351735.1.
- Reduced FMN + O2 + Pentanesulfonate -> FMN C17H19N4O9P + H2O + H+ + Pentanal + Sulfite in the cytosol. FMNH2 dependent monooxygenase  pentanesulfonate, encoded by WP_089179031.1.
- Reduced FMN + O2 + Taurine -> Aminoacetaldehyde + FMN C17H19N4O9P + H2O + H+ + Sulfite in the cytosol. FMNH2 dependent monooxygenase, encoded by WP_089179031.1.
- Aminoacetaldehyde + H2O + NAD+ <-> Glycine + 2 H+ + NADH in the cytosol. Aminoacetaldehyde oxidation, encoded by WP_089179393.1.

Genes: WP_089179393.1, WP_089178320.1, WP_089178923.1, WP_035351735.1, WP_089179031.1